Path2Models BMID000000141492: Glyoxylate and dicarboxylate metabolism
Organism: Anaeromyxobacter sp. (strain K)
30 reactions and 58 genes.
The model assigns no subsystems; reactions are grouped by the KEGG pathway of their KEGG reaction, so a group may be only a fragment of its pathway. Arrows are two-way because the pipeline did not curate directions.

- H2O + cis-aconitate(3-) ⇌ isocitrate(3-) in the intracellular. isocitrate hydro-lyase (cis-aconitate-forming) (EC 4.2.1.3), encoded by AnaeK_1239 or AnaeK_3723. KEGG R01900.
- isocitrate(3-) ⇌ succinate(2-) + glyoxylate in the intracellular. isocitrate glyoxylate-lyase (succinate-forming) (EC 4.1.3.1), encoded by AnaeK_1653. KEGG R00479.
- L-serine + glyoxylate ⇌ glycine + 3-hydroxypyruvate in the intracellular. L-Serine:glyoxylate aminotransferase (EC 2.6.1.45), encoded by AnaeK_3093 or AnaeK_2836. KEGG R00588.
- (6R)-5,10-methylenetetrahydrofolate + H2O + glycine ⇌ L-serine + (6S)-5,6,7,8-tetrahydrofolate in the intracellular. 5,10-Methylenetetrahydrofolate:glycine hydroxymethyltransferase (EC 2.1.2.1), encoded by AnaeK_2836 or AnaeK_2620 or MetaCyc_GHB0_2877_MONOMER. KEGG R00945.
- H2O + 10-formyltetrahydrofolate(2-) ⇌ H(+) + formate + (6S)-5,6,7,8-tetrahydrofolate in the intracellular. 10-Formyltetrahydrofolate amidohydrolase (EC 3.5.1.10), encoded by AnaeK_1866 or MetaCyc_GHB0_1885_MONOMER. KEGG R00944.
- formate + NAD(+) ⇌ NADH(2-) + CO(2) in the intracellular. Formate:NAD+ oxidoreductase (EC 1.2.1.2), encoded by AnaeK_0871 or AnaeK_0872 or AnaeK_1789 or AnaeK_3810 or AnaeK_3811 or AnaeK_3812 or MetaCyc_GHB0_3866_MONOMER or MetaCyc_GHB0_3867_MONOMER or MetaCyc_GHB0_3868_MONOMER or MetaCyc_GHB0_878_MONOMER or MetaCyc_GHB0_1239_MONOMER or MetaCyc_GHB0_1808_MONOMER. KEGG R00519.
- glycine + (6S)-5,6,7,8-tetrahydrofolate + NAD(+) ⇌ NADH(2-) + CO(2) + NH4(+) + (6R)-5,10-methylenetetrahydrofolate in the intracellular. glycine synthase (EC 1.4.4.2, 1.8.1.4, 2.1.2.10), encoded by AnaeK_2621 or AnaeK_2620 or MetaCyc_GHB0_2652_MONOMER. KEGG R01221.
- H(+) + CO(2) + ferrocytochrome b1 ⇌ formate + ferricytochrome b1 in the intracellular. Formate:ferricytochrome-b1 oxidoreductase (EC 1.2.2.1), encoded by MetaCyc_GHB0_3866_MONOMER or MetaCyc_GHB0_3867_MONOMER or MetaCyc_GHB0_3868_MONOMER. KEGG R03146.
- formate + L-glutamate ⇌ N-formyl-L-glutamate(2-) + H2O in the intracellular. N-Formyl-L-glutamate amidohydrolase (EC 3.5.1.68), no gene assigned. KEGG R00525.
- formamide + H2O ⇌ NH4(+) + formate in the intracellular. Formamide amidohydrolase (EC 3.5.1.49), encoded by MetaCyc_GHB0_1709_MONOMER. KEGG R00524.
- H(+) + L-glutamine zwitterion + ADP + phosphate ⇌ NH4(+) + ATP + L-glutamate in the intracellular. L-Glutamate:ammonia ligase (ADP-forming) (EC 6.3.1.2), encoded by AnaeK_4385 or MetaCyc_GHB0_4444_MONOMER. KEGG R00253.
- 2-oxoglutarate + glycine ⇌ glyoxylate + L-glutamate in the intracellular. Glycine:2-oxoglutarate aminotransferase (EC 2.6.1.4, 2.6.1.44), encoded by AnaeK_3093. KEGG R00372.
- 2 H(+) + 2 reduced ferredoxin + 2-oxoglutarate + L-glutamine zwitterion ⇌ 2 oxidized ferredoxin + 2 L-glutamate in the intracellular. L-glutamate:ferredoxin oxidoreductase (transaminating) (EC 1.4.7.1), encoded by AnaeK_0865 or MetaCyc_GHB0_872_MONOMER or MetaCyc_GHB0_2927_MONOMER or MetaCyc_GHB0_871_MONOMER. KEGG R00021.
- H2O + acetyl-CoA(4-) + glyoxylate ⇌ H(+) + CoA + (S)-malate in the intracellular. acetyl-CoA:glyoxylate C-acetyltransferase (thioester-hydrolysing, carboxymethyl-forming) (EC 2.3.3.9, 4.1.3.2), encoded by AnaeK_4006 or MetaCyc_GHB0_3140_MONOMER or MetaCyc_GHB0_4065_MONOMER. KEGG R00472.
- H(+) + NADH(2-) + oxaloacetate ⇌ NAD(+) + (S)-malate in the intracellular. (S)-malate:NAD+ oxidoreductase (EC 1.1.1.299, 1.1.1.37, 1.1.1.38), encoded by AnaeK_1649 or AnaeK_2234 or MetaCyc_GHB0_1538_MONOMER or MetaCyc_GHB0_3286_MONOMER. KEGG R00342.
- H(+) + NADH(2-) + 3-hydroxypyruvate ⇌ D-glycerate + NAD(+) in the intracellular. D-Glycerate:NAD+ 2-oxidoreductase (EC 1.1.1.26, 1.1.1.29, 1.1.1.79, 1.1.1.81), encoded by AnaeK_4079 or AnaeK_2002. KEGG R01388.
- H(+) + 3-hydroxypyruvate + NADPH ⇌ D-glycerate + NADP(+) in the intracellular. D-Glycerate:NADP+ 2-oxidoreductase (EC 1.1.1.79, 1.1.1.81, 1.1.1.92), encoded by AnaeK_4079 or AnaeK_2002. KEGG R01392.
- H(+) + NADPH + glyoxylate ⇌ glycolate + NADP(+) in the intracellular. glycolate:NADP+ oxidoreductase (EC 1.1.1.26, 1.1.1.79), encoded by AnaeK_1915 or AnaeK_2002 or AnaeK_2951 or AnaeK_2952 or AnaeK_2953. KEGG R00465.
- hydrogen peroxide + glyoxylate ⇌ glycolate + dioxygen in the intracellular. Glycolate:oxygen 2-oxidoreductase (EC 1.1.3.-, 1.1.3.15), encoded by AnaeK_1915 or AnaeK_2951 or AnaeK_2952 or AnaeK_2953 or AnaeK_2002. KEGG R00475.
- H(+) + NADH(2-) + glyoxylate ⇌ glycolate + NAD(+) in the intracellular. Glycolate:NAD+ oxidoreductase (EC 1.1.1.26, 1.1.1.29, 1.1.1.79), encoded by AnaeK_2002 or AnaeK_1915 or AnaeK_2951 or AnaeK_2952 or AnaeK_2953. KEGG R00717.
- H2O + 2-phosphonatoglycolate(3-) ⇌ glycolate + phosphate in the intracellular. 2-Phosphoglycolate phosphohydrolase (EC 3.1.3.18), encoded by AnaeK_1177 or MetaCyc_GHB0_1186_MONOMER. KEGG R01334.
- AH2 + glyoxylate ⇌ glycolate + an oxidized electron acceptor in the intracellular. glycolate:acceptor 2-oxidoreductase (EC 1.1.99.14), encoded by AnaeK_1915 or AnaeK_2002 or AnaeK_2951 or AnaeK_2952 or AnaeK_2953. KEGG R00476.
- H2O + cis-aconitate(3-) ⇌ citrate in the intracellular. citrate hydro-lyase (cis-aconitate-forming) (EC 4.2.1.3, 4.2.1.4), encoded by AnaeK_1239 or AnaeK_3723 or MetaCyc_GHB0_1249_MONOMER or MetaCyc_GHB0_3779_MONOMER. KEGG R01325.
- H2O + acetyl-CoA(4-) + oxaloacetate ⇌ H(+) + CoA + citrate in the intracellular. acetyl-CoA:oxaloacetate C-acetyltransferase (thioester-hydrolysing) (EC 2.3.3.1, 2.3.3.3, 4.1.3.7), encoded by AnaeK_3728 or AnaeK_0192 or MetaCyc_GHB0_3784_MONOMER. KEGG R00351.
- CoA + acetoacetyl-CoA(4-) ⇌ 2 acetyl-CoA(4-) in the intracellular. Acetyl-CoA:acetyl-CoA C-acetyltransferase (EC 2.3.1.16, 2.3.1.9), encoded by AnaeK_0068 or AnaeK_1499. KEGG R00238.
- succinyl-CoA(5-) ⇌ (R)-methylmalonyl-CoA(5-) in the intracellular. (R)-Methylmalonyl-CoA CoA-carbonylmutase (EC 5.4.99.2), encoded by AnaeK_0270 or AnaeK_2026 or AnaeK_2028. KEGG R00833.
- (R)-methylmalonyl-CoA(5-) ⇌ (S)-methylmalonyl-CoA(5-) in the intracellular. Methylmalonyl-CoA epimerase (EC 5.1.99.1), encoded by AnaeK_4198. KEGG R02765.
- H(+) + (S)-methylmalonyl-CoA(5-) + ADP + phosphate ⇌ ATP + bicarbonate + propionyl-CoA(4-) in the intracellular. Propanoyl-CoA:carbon-dioxide ligase (ADP-forming) (EC 6.4.1.3), encoded by AnaeK_0260. KEGG R01859.
- H2O + crotonoyl-CoA(4-) ⇌ (R)-3-hydroxybutanoyl-CoA(4-) in the intracellular. (3R)-3-Hydroxybutanoyl-CoA hydro-lyase (EC 1.1.1.36, 4.2.1.55), encoded by AnaeK_2191. KEGG R03027.
- (2S)-ethylmalonyl-CoA ⇌ (S)-ethylmalonyl-CoA in the intracellular. (2S)-ethylmalonyl-CoA epimerase (EC 5.1.99.1), encoded by AnaeK_4198. KEGG R09979.